Thiamine metabolism in Enterococcus faecalis TX2141
Subsystem of AGORA2 Enterococcus faecalis TX2141, a genome-scale metabolic model of Enterococcus faecalis TX2141, version 2.01. It holds 10 reactions and 21 genes.

- Adenylyl-[ThiS protein] + S-sulfanylcysteine-[IscS protein] + Nicotinamide adenine dinucleotide phosphate - reduced <-> AMP + HS-[IscS protein] + Nicotinamide adenine dinucleotide phosphate + Thiocarboxy-[ThiS protein] in the cytosol. tRNA uracil 4-sulfurtransferase, encoded by 749492.3.178_15.peg.
- ATP + L-cysteine + 1-deoxy-D-xylulose 5-phosphate + L-tyrosine -> 4-Hydroxy-benzyl alcohol + 4-Methyl-5-(2-phosphoethyl)-thiazole + L-alanine + AMP + Carbon dioxide + Water + proton + Diphosphate in the cytosol. thiazole phosphate synthesis, encoded by unknown genes and (WP_002411116.1 or WP_002366913.1 or WP_002356959.1 or HMPREF9495_RS17340 or HMPREF9495_RS15700) and unknown genes.
- 2-Methyl-4-amino-5-hydroxymethylpyrimidine diphosphate + 4-Methyl-5-(2-phosphoethyl)-thiazole + proton -> Diphosphate + Thiamin monophosphate in the cytosol. thiamine-phosphate diphosphorylase (EC 2.5.1.3), encoded by HMPREF9495_RS14730.
- ATP + Thiamin monophosphate -> ADP + Thiamine diphosphate in the cytosol. thiamine-phosphate kinase (EC 2.7.4.16), encoded by HMPREF9495_RS05415 or WP_002355777.1.
- 2-Methyl-4-amino-5-hydroxymethylpyrimidine diphosphate + 4-Methyl-5-[2-(phosphonooxy)ethyl]-1,3-thiazole-2-carboxylate + 2 proton <-> Carbon dioxide + Diphosphate + Thiamin monophosphate in the cytosol. Thiamine-phosphate diphosphorylase, encoded by 749492.3.2200_5.peg.
- ATP + Thiamin -> AMP + proton + Thiamine diphosphate in the cytosol. Thiamin Pyrophosphokinase (Ec 2.7.6.2), encoded by HMPREF9495_RS13595.
- Water + Thiamin -> 4-Amino-5-hydroxymethyl-2-methylpyrimidine + 4-Methyl-5-(2-hydroxyethyl)-thiazole + proton in the cytosol. thiaminase (EC 3.5.99.2), encoded by HMPREF9495_RS14775 or (WP_002363019.1 or HMPREF9495_RS14390 or HMPREF9495_RS14465).
- 4-Amino-5-hydroxymethyl-2-methylpyrimidine + ATP -> 4-Amino-2-methyl-5-phosphomethylpyrimidine + ADP + proton in the cytosol. hydroxymethylpyrimidine kinase (ATP) (EC 2.7.1.49), encoded by HMPREF9495_RS14735.
- 4-Amino-2-methyl-5-phosphomethylpyrimidine + ATP -> 2-Methyl-4-amino-5-hydroxymethylpyrimidine diphosphate + ADP in the cytosol. phosphomethylpyrimidine kinase (EC 2.7.4.7), encoded by 749492.3.2201_18.peg or 749492.3.753_18.peg or 749492.3.754_18.peg.
- 4-Methyl-5-(2-hydroxyethyl)-thiazole + ATP -> 4-Methyl-5-(2-phosphoethyl)-thiazole + ADP + proton in the cytosol. hydroxyethylthiazole kinase (EC 2.7.1.50), encoded by WP_002411313.1 or HMPREF9495_RS14725.